Pseudoalteromonas haloplanktis TAC125 (ModelSEED/ProjectNotebooks), a genome-scale metabolic model of Pseudoalteromonas translucida TAC125: subsystems with one or two reactions
The model file names no subsystems; reactions are grouped by the subsystem or pathway that their identifiers have in BiGG, VMH, KEGG or MetaCyc, so a group may be only a fragment of its pathway.

L-lysine biosynthesis I
1. L-Aspartate-4-semialdehyde hydro-lyase (adding pyruvate and (rxn01644), EC 4.2.1.52
   Pyruvate + L-Aspartate4-semialdehyde => Dihydrodipicolinate + H+ + 2 H2O  (cytosol)
   Genes: peg_264 or peg_3317

Methane metabolism
1. D-Fructose-1,6-bisphosphate D-glyceraldehyde-3-phosphate-lyase (rxn00786), EC 4.1.2.13
   D-fructose-1,6-bisphosphate <=> Glycerone-phosphate + Glyceraldehyde3-phosphate  (cytosol)
   Genes: peg_1660 or peg_1135 or peg_3473 or peg_568
2. D-Fructose-1,6-bisphosphate 1-phosphohydrolase (rxn00549), EC 3.1.3.11
   D-fructose-1,6-bisphosphate + H2O => D-fructose-6-phosphate + H+ + Phosphate  (cytosol)
   Genes: peg_1134 or peg_3474 or peg_446

Carbon fixation in photosynthetic organisms
1. D-Fructose 6-phosphate:D-glyceraldehyde-3-phosphate glycolaldehyde (rxn00785), EC 2.2.1.1
   D-fructose-6-phosphate + Glyceraldehyde3-phosphate <=> D-Erythrose4-phosphate + D-Xylulose5-phosphate  (cytosol)
   Genes: peg_641
2. Sedoheptulose 1,7-bisphosphate D-glyceraldehyde-3-phosphate-lyase (rxn01334), EC 4.1.2.-, 4.1.2.13
   Sedoheptulose 1,7-bisphosphate <=> Glycerone-phosphate + D-Erythrose4-phosphate  (cytosol)
   Genes: peg_1660 or peg_1135 or peg_3473 or peg_568

Tropane, piperidine and pyridine alkaloid biosynthesis
1. 2-Aminoadipate 6-semialdehyde (rxn01664), EC 1.4.1.18
   2-Aminoadipate 6-semialdehyde => delta1-Piperideine-6-L-carboxylate + H+ + H2O  (cytosol)
   Genes: none (spontaneous)

rubber biosynthesis
1. Farnesyl diphosphate:Isopentenyl diphosphate farnesyl transferase (rxn03843), EC 2.5.1.-
   Farnesyldiphosphate + Isopentenyldiphosphate => trans,trans,cis-Geranylgeranyl diphosphate + PPi  (cytosol)
   Genes: peg_1216

Nitrogen metabolism
1. Carbonic acid hydro-lyase (rxn00102), EC 4.2.1.1
   H+ + H2CO3 <=> CO2 + H2O  (cytosol)
   Genes: peg_2336
2. carbamate hydro-lyase (rxn05064), EC 3.5.1.110, 4.2.1.104
   Carbamate + 2 H+ <=> CO2 + NH3  (cytosol)
   Genes: none (spontaneous)

Cyanoamino acid metabolism
1. (5-Glutamyl)-peptide:amino-acid 5-glutamyltransferase (rxn02791), EC 2.3.2.2
   L-Glutamate + L-3-Cyanoalanine <=> gamma-Glutamyl-beta-cyanoalanine + H2O  (cytosol)
   Genes: peg_2121

Benzoate degradation
1. (S)-3-Hydroxybutanoyl-CoA:NADP+ oxidoreductase (rxn01452), EC 1.1.1.157
   NADP + (S)-3-Hydroxybutyryl-CoA <=> H+ + Acetoacetyl-CoA + NADPH  (cytosol)
   Genes: peg_383
2. Succinyl-CoA:3-oxoadipate CoA-transferase (rxn02143), EC 2.8.3.6
   3-Oxoadipate + Succinyl-CoA <=> Succinate + 3-Oxoadipyl-CoA  (cytosol)
   Genes: peg_866 and peg_865

Lipid A-core biosynthesis (E. coli K-12)
1. heptosyltransferase I (LPS core synthesis) (rxn08710), EC 2.4.-.-
   ADP-L-glycero-D-manno-heptose + kdo2-lipid a <=> ADP + heptosyl-kdo2-lipidA  (cytosol)
   Genes: INITIAL
2. heptosyltransferase II (LPS core synthesis) (rxn08711), EC 2.-.-.-
   ADP-L-glycero-D-manno-heptose + heptosyl-kdo2-lipidA <=> ADP + heptosyl-heptosyl-kdo2-lipidA  (cytosol)
   Genes: INITIAL

Biosynthesis of siderophore group nonribosomal peptides
1. Isochorismate pyruvate-hydrolase (rxn02177), EC 3.3.2.1
   Isochorismate + H2O => Pyruvate + 2,3-Dihydro-2,3-dihydroxybenzoate_C7H7O4  (cytosol)
   Genes: peg_3189

Aminobenzoate degradation
1. 4-Nitrophenyl phosphate phosphohydrolase (rxn02166), EC 3.1.3.1, 3.1.3.2, 3.1.3.41
   H2O + 4-Nitrophenyl phosphate => H+ + Phosphate + PNP  (cytosol)
   Genes: peg_2780 or peg_2779 or peg_3426

aerobic respiration I (cytochrome c)
1. NADH dehydrogenase (ubiquinone-8 ) (rxn08975), EC 1.6.5.2, 1.6.5.3, 1.6.5.9
   Ubiquinone-8 + H+ + NADH => NAD + Ubiquinol-8  (cytosol)
   Genes: peg_3157
2. succinate dehydrogenase (irreversible) (rxn09272), EC 1.3.5.1, 1.3.99.1
   Ubiquinone-8 + Succinate <=> Fumarate + Ubiquinol-8  (cytosol)
   Genes: peg_1499 and peg_1498 and peg_1600 and peg_1599

superpathway of purine nucleotides de novo biosynthesis II
1. glycinamide ribonucleotide transformylase (rxn04783), EC 2.1.2.-
   GAR + ATP + Formate => ADP + H+ + Phosphate + N-Formyl-GAR  (cytosol)
   Genes: GAP

ophiobolin F biosynthesis
1. GGTT (rxn05287), EC 2.5.1.81
   Geranylgeranyl diphosphate + Isopentenyldiphosphate => pendp + PPi  (cytosol)
   Genes: peg_2432

glycerol-3-phosphate to cytochrome bo oxidase electron transfer
1. glycerol-3-phosphate dehydrogenase (ubiquinone-8) (rxn08556), EC 1.1.5.3, 1.1.99.5
   Ubiquinone-8 + Glycerol-3-phosphate => Glycerone-phosphate + Ubiquinol-8  (cytosol)
   Genes: peg_273
2. glycerol-3-phosphate dehydrogenase (demethylmenaquinone-8) (rxn08558), EC 1.1.5.3, 1.1.99.5
   2-Demethylmenaquinone 8 + Glycerol-3-phosphate => Glycerone-phosphate + 2-Demethylmenaquinol 8  (cytosol)
   Genes: peg_273

L-valine degradation I
1. 2-Methylpropanoyl-CoA:(acceptor) 2,3-oxidoreductase (rxn01924), EC 1.3.8.-
   Isobutyryl-CoA + FAD <=> Methacrylyl-CoA + FADH2  (cytosol)
   Genes: peg_1044

superpathway of histidine, purine, and pyrimidine biosynthesis
1. dihydoorotic acid dehydrogenase (quinone8) (rxn08335), EC 1.3.3.1, 1.3.5.2
   S-Dihydroorotate + Ubiquinone-8 => Orotate + Ubiquinol-8  (cytosol)
   Genes: peg_1777

D-Alanine metabolism
1. L-Alanine racemase (rxn00283), EC 5.1.1.1
   L-Alanine <=> D-Alanine  (cytosol)
   Genes: GAP
2. D-AlanineD-Alanine ligase (ADP-forming) (rxn00851), EC 6.3.2.4
   2 D-Alanine + ATP => ADP + H+ + Ala-Ala + Phosphate  (cytosol)
   Genes: peg_2660

pentose phosphate pathway (oxidative branch) I
1. D-Glucose-6-phosphate:NADP+ 1-oxoreductase (rxn00604), EC 1.1.1.363, 1.1.1.49
   NADP + D-glucose-6-phosphate <=> H+ + 6-phospho-D-glucono-1-5-lactone + NADPH  (cytosol)
   Genes: peg_704

Tyrosine metabolism
1. 5-carboxymethyl-2-hydroxymuconic-semialdehyde:NAD+ oxidoreductase (rxn03055), EC 1.1.1.312, 1.2.1.45, 1.2.1.60
   5-Carboxymethyl-2-hydroxymuconic semialdehyde + NAD + H2O <=> 2 H+ + 5-Carboxymethyl-2-hydroxymuconate + NADH  (cytosol)
   Genes: peg_1331
2. rxn02883, EC 4.2.1.-
   2,4-Dihydroxyhept-2-enedioate => 2-Oxohept-3-enedioate + H2O  (cytosol)
   Genes: peg_1333

pyruvate fermentation to hexanol (engineered)
1. acyl-CoA dehydrogenase (hexanoyl-CoA) (rxn10010), EC 1.3.1.44
   H+ + NADH + (2E)-Hexenoyl-CoA => NAD + Hexanoyl-CoA  (cytosol)
   Genes: peg_3302 or peg_871 or peg_2146 or peg_757

Pentose and glucuronate interconversions
1. UTP:alpha-D-glucose-1-phosphate uridylyltransferase (rxn00213), EC 2.7.7.9
   UTP + Glucose-1-phosphate <=> UDP-glucose + PPi  (cytosol)
   Genes: peg_815
2. UDPglucose:NAD+ oxidoreductase (rxn00211), EC 1.1.1.22
   UDP-glucose + 2 NAD + H2O <=> 3 H+ + UDPglucuronate + 2 NADH  (cytosol)
   Genes: peg_427

superoxide radicals degradation
1. Superoxide:superoxide oxidoreductase (rxn00206), EC 1.15.1.1
   2 O2- => H2O2 + O2  (cytosol)
   Genes: peg_1573

superpathway of phospholipid biosynthesis I (bacteria)
1. stearoyl-glycerol-3-phosphate O-acyltransferase (rxn10204), EC 2.3.1.15
   strcoa + Glycerol-3-phosphate => CoA + 1-octadecanoyl-sn-glycerol 3-phosphate  (cytosol)
   Genes: peg_1791 or peg_2316 or peg_227

Inositol phosphate metabolism
1. myo-Inositol 1-phosphate phosphahydrolase (rxn00881), EC 3.1.3.25
   Inositol 1-phosphate + H2O => H+ + Phosphate + L-Inositol  (cytosol)
   Genes: peg_292 or peg_308
2. myo-Inositol 4-phosphate phosphahydrolase (rxn00882), EC 3.1.3.25
   Inositol 4-phosphate + H2O => H+ + Phosphate + L-Inositol  (cytosol)
   Genes: peg_292 or peg_308

Starch and sucrose metabolism
1. alpha-D-Glucoside glucohydrolase (rxn00022), EC 3.2.1.20
   Maltose + H2O <=> 2 D-Glucose  (cytosol)
   Genes: peg_1472 or peg_2473

superpathway of (Kdo)2-lipid A biosynthesis
1. D-Arabinose-5-phosphate ketol-isomerase (rxn01117), EC 5.3.1.13
   D-Arabinose5-phosphate <=> D-Ribulose5-phosphate  (cytosol)
   Genes: peg_2754

superpathway of chorismate metabolism
1. GTP 7,8-8,9-dihydrolase (rxn00299), EC 3.5.4.16
   GTP + H2O => 7,8-Dihydroneopterin 3'-triphosphate + H+ + Formate  (cytosol)
   Genes: peg_142 or peg_523

Carbon fixation pathways in prokaryotes
1. Succinate:(acceptor) oxidoreductase (rxn00288), EC 1.3.99.1
   Succinate + FAD <=> Fumarate + FADH2  (cytosol)
   Genes: peg_1499 and peg_1498 and peg_1600 and peg_1599

Tryptophan metabolism
1. L-tryptophan:oxygen 2,3-oxidoreductase (decyclizing) (rxn00478), EC 1.13.11.11, 1.13.11.52
   L-Tryptophan + O2 => N-Formylkynurenine  (cytosol)
   Genes: peg_107

ATP biosynthesis
1. ATP synthase (four protons for one ATP) (rxn10042), EC 3.6.3.14, 7.1.2.2
   ADP [cytosol] + Phosphate [cytosol] + 4 H+ [extracellular space] <=> ATP [cytosol] + 3 H+ [cytosol] + H2O [cytosol]
   Genes: peg_2839 and peg_2841 and peg_2840 and peg_2845 and peg_2844 and peg_2843 and peg_2842 and peg_2838 and peg_2837

(aminomethyl)phosphonate degradation
1. Pyrophosphate phosphohydrolase (rxn00001), EC 3.6.1.1
   H2O + PPi => 2 H+ + 2 Phosphate  (cytosol)
   Genes: peg_428

aminopropanol phosphate biosynthesis II
1. L-2-amino-3-oxobutanoate decarboxylation (spontaneous) (rxn02666)
   H+ + L-2-Amino-acetoacetate => CO2 + Aminoacetone  (cytosol)
   Genes: none (spontaneous)

glycerol degradation I
1. glycerol transport in/out via diffusion reversible (rxn05581)
   Glycerol [cytosol] <=> Glycerol [extracellular space]
   Genes: peg_3477